Glycine, serine, alanine, and threonine metabolism in Abiotrophia defectiva ATCC 49176
Subsystem of Abiotrophia defectiva ATCC 49176 (cgj-tang/MAMBO_MCMC_run), a genome-scale metabolic model of Abiotrophia defectiva ATCC 49176. It holds 4 reactions and 5 genes.
The model file names no subsystems; reactions are grouped by the subsystem or pathway that their identifiers have in BiGG, VMH, KEGG or MetaCyc, so a group may be only a fragment of its pathway.

1. aspartate kinase, irreversible (ASPKi)
   L-aspartate(1-) + ATP → 4-Phospho-L-aspartate + ADP  (cytosol)
   Genes: 592010.4.peg.2545 [g96] or 592010.4.peg.561 [g97]

2. homoserine dehydrogenase (NADH) (HSDx), EC 1.1.1.3
   L-homoserine + NAD+ ⇌ L-Aspartate 4-semialdehyde + H+ + NADH  (cytosol)
   Genes: 592010.4.peg.2546 [g278]

3. 3-Phospho-D-glycerateNAD+ 2-oxidoreductase (PGCDr), EC 1.1.1.95
   3-Phospho-D-glycerate + NAD+ ⇌ 3-phosphonatooxypyruvate(3-) + H+ + NADH  (cytosol)
   Genes: 592010.4.peg.1535 [g369]

4. Threonine Aldolase (THRAr), EC 4.1.2.5
   L-threonine ⇌ acetaldehyde + Glycine  (cytosol)
   Genes: 592010.4.peg.2935 [g443]

Genes: 592010.4.peg.2545, 592010.4.peg.561, 592010.4.peg.2546, 592010.4.peg.1535, 592010.4.peg.2935